One subsystem of 1639133.19 (emmamglass/ProbioticsAndWomensHealth), a genome-scale metabolic model of Citrobacter portucalensis: 26 reactions and 37 genes.
The model file names no subsystems; reactions are grouped by the subsystem or pathway that their identifiers have in BiGG, VMH, KEGG or MetaCyc, so a group may be only a fragment of its pathway.
The model names genes by KEGG entries, such as cpot:FOB25_22035. These are probably homologs, not this organism's own genes.

- Stachyose + H2O <=> Manninotriose + D-Fructose in the cytosol. Stachyose Fructohydrolase (EC 3.2.1.26), encoded by cpot:FOB25_22035 or kpj:N559_3834.
- Sucrose + H2O <=> D-Fructose + ALPHA-D-GLUCOSE in the cytosol. Sucrose Alpha-Glucohydrolase (EC 3.2.1.10, 3.2.1.20, 3.2.1.26), encoded by saca:FFV09_16835 or cpot:FOB25_22035 or kpj:N559_3834 or cpot:FOB25_05795 or gsr:GS3922_12440 or sna:Snas_3307.
- Melitose + H2O <=> Melibiose + D-Fructose in the cytosol. Raffinose Fructohydrolase (EC 3.2.1.26), encoded by cpot:FOB25_22035 or kpj:N559_3834.
- H2O + Melibiose <=> alpha-D-Galactose + ALPHA-D-GLUCOSE in the cytosol. Melibiose Galactohydrolase (EC 3.2.1.22), encoded by cpot:FOB25_09240.
- H2O + Melitose <=> Sucrose + alpha-D-Galactose in the cytosol. R06070 (EC 3.2.1.-, 3.2.1.22), encoded by cpot:FOB25_09240.
- H2O + Stachyose <=> Melitose + alpha-D-Galactose in the cytosol. R03634 (EC 3.2.1.22), encoded by cpot:FOB25_09240.
- beta-Lactose + H2O <=> beta D-Galactose + ALPHA-D-GLUCOSE in the cytosol. Lactose galactohydrolase (EC 3.2.1.108), encoded by pmw:B2K_29645 or cpot:FOB25_14495 or kpnk:BN49_2708 or cpot:FOB25_06110 or lrs:PX52LOC_03356 or cyo:CD187_03130.
- H2O + Manninotriose <=> Galactose + Melibiose in the cytosol. Manninotriose Galactohydrolase (EC 3.2.1.22), encoded by cpot:FOB25_09240.
- ATP + Galactose <=> D-Galactose 1-phosphate + ADP + H+ in the cytosol. ATP:D-galactose 1-phosphotransferase (EC 2.7.1.6), encoded by cyo:CD187_16425.
- UDP-glucose + D-Galactose 1-phosphate <=> UDP-galactose + Glucose-1-phosphate in the cytosol. UDPglucose:alpha-D-galactose-1-phosphate uridylyltransferase (EC 2.7.7.12), encoded by cpot:FOB25_03875.
- UDP-glucose <=> UDP-galactose in the cytosol. 4-epimerase (EC 5.1.3.2), encoded by tce:A3L02_01685 or palg:HFP57_15710 or cyo:CD187_16415 or cpot:FOB25_17090.
- Galactosylglycerol + H2O <=> Glycerol + Galactose in the cytosol. Galactosylglycerol Galactohydrolase (EC 3.2.1.22), encoded by cpot:FOB25_09240.
- Melibiitol + H2O <=> Galactose + Sorbitol in the cytosol. Melibiitol Galactohydrolase (EC 3.2.1.22), encoded by cpot:FOB25_09240.
- Epimelibiose + H2O <=> D-Mannose + Galactose in the cytosol. Epimelibiose Galactohydrolase (EC 3.2.1.22), encoded by cpot:FOB25_09240.
- Galactinol + H2O <=> Galactose + L-Inositol in the cytosol. 3-O-Alpha-D-Galactosyl-1D-Myo-Inositol Galactohydrolase (EC 3.2.1.22), encoded by cpot:FOB25_09240.
- beta-Lactose + Protein N-pros-phosphohistidine <=> Lactose-6-phosphate + Protein histidine in the cytosol. Protein-N(pai)-phosphohistidine:sugar N(pai)-phosphotransferase (EC 2.7.1.69), encoded by sri:SELR_04240 or ssb:SSUBM407_0517 or schr:DWB92_03165 or cac:CA_C2965 or csb:CLSA_c41100 or str:Sterm_3458 or lra:LRHK_640.
- N-Acetyl-beta-D-galactosamine + Protein N-pros-phosphohistidine <=> N-Acetyl-D-galactosamine 6-phosphate + Protein histidine in the cytosol. Protein-N(pai)-phosphohistidine:N-Acetyl-D-galactosamine N(pai)-phosphotransferase (EC 2.7.1.69), encoded by pvc:G3341_01525.
- D-Chondrosamine + Protein N-pros-phosphohistidine <=> D-Galactosamine 6-phosphate + Protein histidine in the cytosol. Protein-N(Pai)-Phosphohistidine:D-Galactosamine N(Pai)-Phosphotransferase (EC 2.7.1.69), encoded by pvc:G3341_01525.
- Dulcose + Protein N-pros-phosphohistidine <=> Galactitol 1-phosphate + Protein histidine in the cytosol. Protein-N(pai)-phosphohistidine:sugar N(pai)-phosphotransferase (EC 2.7.1.69), encoded by cpot:FOB25_14250 or cpot:FOB25_14245 or cpot:FOB25_14255.
- Galactitol 1-phosphate + NAD <=> NADH + H+ + D-Tagatose 6-phosphate in the cytosol. Galactitol-1-phosphate:NAD oxidoreductase (EC 1.1.1.-, 1.1.1.251), encoded by cpot:FOB25_14240.
- D-Tagatose 6-phosphate + CTP <=> D-Tagatose 1,6-biphosphate + H+ + CDP in the cytosol. CTP:D-Tagatose 6-phosphate 1-phosphotransferase (EC 2.7.1.11), encoded by cpot:FOB25_10405 or cpot:FOB25_01285.
- ITP + D-Tagatose 6-phosphate <=> H+ + IDP + D-Tagatose 1,6-biphosphate in the cytosol. ITP:D-Tagatose 6-phosphate 1-phosphotransferase (EC 2.7.1.11), encoded by cpot:FOB25_10405 or cpot:FOB25_01285.
- UTP + D-Tagatose 6-phosphate <=> UDP + H+ + D-Tagatose 1,6-biphosphate in the cytosol. UTP:D-Tagatose 6-phosphate 1-phosphotransferase (EC 2.7.1.11), encoded by cpot:FOB25_10405 or cpot:FOB25_01285.
- ATP + D-Tagatose 6-phosphate <=> ADP + H+ + D-Tagatose 1,6-biphosphate in the cytosol. ATP:D-tagatose-6-phosphate 1-phosphotransferase (EC 2.7.1.11, 2.7.1.144, 2.7.1.56), encoded by cpot:FOB25_10405 or cpot:FOB25_01285.
- D-Tagatose 1,6-biphosphate <=> Glycerone-phosphate + Glyceraldehyde3-phosphate in the cytosol. D-Tagatose 1,6-Bisphosphate D-Glyceraldehyde-3-Phosphate-Lyase (Glycerone-Phosphate-Forming) (EC 4.1.2.40), encoded by cpot:FOB25_14260 or dfo:Dform_01303 or cpot:FOB25_14265.
- D-Galactonate => 2-Dehydro-3-deoxy-D-galactonate + H2O in the cytosol. D-Galactonate hydro-lyase (EC 4.2.1.6), encoded by lpt:zj316_1021.

Subsystem: Galactose metabolism